AGORA2 Escherichia coli EC1845: genome-scale metabolic model of Escherichia coli EC1845 (version 2.01)
AGORA2 reconstructs the metabolism of human-associated microbes: drafts from KBase/ModelSEED refined with the DEMETER pipeline (Heinken et al. 2023, PMID 36658342).

The model has 3581 reactions, 3131 metabolites and 1376 genes. Metabolites by compartment: cytosol 2021, extracellular space 555, periplasm 555.

Subsystems (reactions, genes):
- Transport, periplasmatic: 1139, 0
- Exchange/demand reaction: 575, 118
- Glycerophospholipid metabolism: 205, 76
- Drug metabolism: 184, 4
- Fatty acid synthesis: 132, 13
- Nucleotide interconversion: 86, 72
- Arginine and proline metabolism: 45, 73
- Cell wall biosynthesis: 39, 36
- Reactions with no subsystem: 39, 21
- Glycolysis/gluconeogenesis: 38, 63
- Xenobiotics metabolism: 37, 40
- Pyruvate metabolism: 34, 65
- Phenylalanine metabolism: 33, 36
- Fructose and mannose metabolism: 33, 58
- Valine, leucine, and isoleucine metabolism: 32, 35
- Methionine and cysteine metabolism: 30, 42
- Lipopolysaccharide biosynthesis: 30, 33
- Folate metabolism: 29, 32
- Ubiquinone and other terpenoid-quinone biosynthesis: 28, 18
- Pentose phosphate pathway: 27, 36
- Pentose and glucuronate interconversions: 27, 43
- Starch and sucrose metabolism: 27, 28
- Citric acid cycle: 24, 36
- Flavonoid, isoflavonoid, and polyphenol metabolism: 24, 21
- Pyrimidine synthesis: 23, 22
- Lysine metabolism: 21, 22
- Fatty acid oxidation: 21, 21
- Vitamin B12 metabolism: 21, 16
- Glycine, serine, alanine, and threonine metabolism: 21, 32
- NAD metabolism: 20, 26
- Terpenoid backbone biosynthesis: 20, 17
- Biotin metabolism: 19, 13
- Propanoate metabolism: 18, 32
- Tryptophan metabolism: 18, 25
- Aminosugar metabolism: 18, 29
- Peptide metabolism: 18, 11
- Purine catabolism: 17, 25
- Histidine metabolism: 17, 21
- Pyrimidine catabolism: 16, 18
- Glyoxylate and dicarboxylate metabolism: 16, 34
- Miscellaneous: 16, 31
- Vitamin B6 metabolism: 15, 21
- Vitamin B2 metabolism: 15, 20
- Thiamine metabolism: 15, 22
- Galactose metabolism: 15, 21
- Alanine and aspartate metabolism: 14, 19
- CoA synthesis: 13, 12
- Purine synthesis: 13, 13
- Sphingolipid metabolism: 13, 8
- Glutathione metabolism: 12, 24
- Glutamate metabolism: 12, 20
- Sulfur metabolism: 12, 21
- Inositol phosphate metabolism: 11, 10
- Tyrosine metabolism: 9, 15
- Urea cycle: 9, 19
- Heme synthesis: 9, 11
- Ascorbate and aldarate metabolism: 8, 13
- Butanoate metabolism: 8, 7
- Beta-alanine metabolism: 8, 18
- N-glycan degradation: 8, 9
- Nitrogen metabolism: 7, 6
- Bile acid metabolism: 6, 2
- Plant polysaccharide degradation: 6, 5
- Nucleotide sugar metabolism: 6, 10
- Others: 6, 8
- Methane metabolism: 5, 6
- Cholesterol metabolism: 5, 6
- O-glycan degradation: 5, 3
- Naphthalene degradation: 5, 3
- Unassigned: 5, 8
- Aminobenzoate degradation: 4, 7
- Nucleotide salvage pathway: 4, 6
- Phenylpropanoid biosynthesis: 4, 2
- Squalene and cholesterol synthesis: 4, 7
- Geraniol degradation: 4, 8
- Vitamin A metabolism: 4, 9
- Fluorobenzoate degradation: 3, 1
- Benzoate degradation: 3, 2
- Tetrahydrobiopterin metabolism: 3, 2
- Primary amine metabolism: 3, 4
- Fatty acid biosynthesis: 3, 2
- Taurine and hypotaurine metabolism: 3, 7
- ROS detoxification: 3, 12
- Polycyclic aromatic hydrocarbon degradation: 2, 1
- Zeatin biosynthesis: 2, 2
- Toluene degradation: 2, 3
- Atrazine degradation: 2, 2
- Oxidative phosphorylation: 2, 3
- Steroid metabolism: 2, 4
- Biosynthesis of siderophore group nonribosomal peptides: 2, 3
- Polyketide sugar unit biosynthesis: 2, 2
- Diterpenoid biosynthesis: 2, 1
- tRNA Charging: 2, 3
- Bile acid synthesis: 2, 7
- Histone phosphorylation: 2, 5
- Limonene and pinene degradation: 2, 2
- CoA catabolism: 2, 3
- Isoquinoline alkaloid biosynthesis: 2, 3
- Selenoamino acid metabolism: 2, 4
- Carbon fixation pathways in prokaryotes: 1, 4
- Glycine, serine and threonine metabolism: 1, 1
- Transport, extracellular: 1, 0
- C5-branched dibasic acid metabolism: 1, 2
- Nicotine degradation: 1, 1
- Heparan sulfate degradation: 1, 2
- Glycosphingolipid metabolism: 1, 2
- Arachidonic acid metabolism: 1, 2
- D-Arginine and D-ornithine metabolism: 1, 2
- Cyanoamino acid metabolism: 1, 2
- Lipoate metabolism: 1, 1
- Carbon fixation in photosynthetic organisms: 1, 1